One subsystem of blankName (saracardoso/Metabolic_Models), a genome-scale metabolic model of Homo sapiens: 17 reactions and 33 genes.

1. MAR03933, EC 1.1.1.284
   formylglutathione + H+ + NADH <=> hydroxymethylglutathione + NAD+  (cytosol)
   Genes: ADH5
   Evidence: PMID 18288723
   KEGG R06983; MetaNetX MNXR105463, MNXR99237

2. MAR03937, EC 3.1.2.12
   formylglutathione + H2O => formate + GSH + H+  (cytosol)
   Genes: ESD
   Evidence: PMID 18288723
   KEGG R00527; MetaNetX MNXR104357

3. MAR04116, EC 1.11.1.9, 1.11.1.15
   2 GSH + H2O2 => GSSG + 2 H2O  (cytosol)
   Genes: GPX7 or PRDX1 or PRDX6 or PRDX5 or GPX8 or PRDX3 or GPX4 or PRDX2 or GPX2 or GPX6 or GPX3 or GPX5 or GPX1
   Evidence: PMID 12427732, 2229017, 25178, 28781, 4209402, 6882790, 7437054
   Rhea 16834, 16833; KEGG R00274; MetaNetX MNXR100446

4. MAR03868, EC 1.8.1.7
   GSSG + H+ + NADH => 2 GSH + NAD+  (cytosol)
   Genes: GSR
   Evidence: PMID 10781871, 12821209, 237878, 31912, 4380255, 8981046, 9621574
   KEGG R00094; MetaNetX MNXR100097

5. MAR04175, EC 2.3.2.2, 3.4.11.4
   GSH + H2O => cys-gly + glutamate  (cytosol)
   Genes: GGT5 or GGT1 or GGTLC2 or GGT7 or GGT2P or GGT6 or GGTLC3
   Evidence: PMID 1968061, 3511062
   KEGG R00494; MetaNetX MNXR100136 Closed in the default model.

6. MAR04328, EC 3.4.11.1, 3.4.11.2
   cys-gly + H2O => cysteine + glycine  (cytosol)
   Genes: LAP3 or NPEPPS or ANPEP
   Evidence: PMID 16189153, 9751082
   KEGG R00899; MetaNetX MNXR95828

7. MAR04324, EC 6.3.2.2
   ATP + cysteine + glutamate => ADP + gamma-glutamyl-cysteine + H+ + Pi  (cytosol)
   Genes: GCLC and GCLM
   Evidence: PMID 10218110, 10978506
   KEGG R00894; MetaNetX MNXR100074

8. MAR04326, EC 6.3.2.3
   ATP + gamma-glutamyl-cysteine + glycine => ADP + GSH + H+ + Pi  (cytosol)
   Genes: GSS
   Evidence: PMID 10978506, 11080313, 2888673
   Rhea 13558, 13557; KEGG R00497; MetaNetX MNXR100450

9. MAR08769, EC 2.3.2.2
   alanine [cytosol] + GSH [cytosol] => (5-L-glutamyl)-L-amino acid [extracellular] + cys-gly [extracellular]
   Genes: GGT5 or GGT1 or GGTLC2 or GGT7 or GGT2P or GGTLC1 or GGT6
   MetaNetX MNXR100452 Closed in the default model.

10. MAR08770, EC 2.3.2.4
   (5-L-glutamyl)-L-amino acid [extracellular] => 5-oxoproline [cytosol] + alanine [cytosol]
   Genes: GGCT or GGACT
   MetaNetX MNXR100126

11. MAR03889, EC 3.5.2.9
   5-oxoproline + ATP + 2 H2O => ADP + glutamate + H+ + Pi  (cytosol)
   Genes: OPLAH
   Evidence: PMID 10078874, 9516961
   KEGG R00251; MetaNetX MNXR102200 Closed in the default model.

12. MAR04329, EC 3.4.11.1, 3.4.11.2
   cys-gly + H2O => cysteine + glycine  (extracellular)
   Genes: LAP3 or NPEPPS or ANPEP
   Evidence: PMID 16189153, 9751082
   KEGG R00899; MetaNetX MNXR95828

13. MAR04708, EC 2.3.2.4
   gamma-glutamyl-cysteine => 5-oxoproline + cysteine  (cytosol)
   Genes: GGCT or GGACT
   Evidence: PMID 6137189
   KEGG R02743; MetaNetX MNXR105350

14. MAR04120, EC 1.11.1.9, 1.11.1.15
   2 GSH + H2O2 => GSSG + 2 H2O  (extracellular)
   Genes: GPX7 or PRDX1 or PRDX6 or PRDX5 or GPX8 or PRDX3 or GPX4 or PRDX2 or GPX2 or GPX6 or GPX3 or GPX5 or GPX1
   Evidence: PMID 12427732, 2229017, 25178, 28781, 4209402, 6882790, 7437054
   Rhea 16834, 16833; KEGG R00274; MetaNetX MNXR100446

15. MAR04176, EC 2.3.2.2, 3.4.11.4
   GSH + H2O => cys-gly + glutamate  (extracellular)
   Genes: GGT5 or GGT1 or GGTLC2 or GGT7 or GGT2P or GGT6 or GGTLC3
   Evidence: PMID 1968061, 3511062
   KEGG R00494; MetaNetX MNXR100136 Closed in the default model.

16. MAR03869, EC 1.8.1.7
   GSSG + H+ + NADH => 2 GSH + NAD+  (mitochondria)
   Genes: GSR
   Evidence: PMID 10781871, 12821209, 237878, 31912, 4380255, 8981046, 9621574
   KEGG R00094; MetaNetX MNXR100097

17. MAR04121, EC 1.11.1.9, 1.11.1.15
   2 GSH + H2O2 => GSSG + 2 H2O  (mitochondria)
   Genes: GPX7 or PRDX1 or PRDX6 or PRDX5 or GPX8 or PRDX3 or GPX4 or PRDX2 or GPX2 or GPX6 or GPX3 or GPX5 or GPX1
   Evidence: PMID 12427732, 2229017, 25178, 28781, 4209402, 6882790, 7437054
   Rhea 16834, 16833; KEGG R00274; MetaNetX MNXR100446

Genes: GSR, OPLAH, ADH5, ESD, GPX7, PRDX1, PRDX6, PRDX5, GPX8, PRDX3, GPX4, PRDX2, GPX2, GPX6, GPX3, GPX5, GPX1, GGT5, GGT1, GGTLC2, GGT7, GGT2P, GGT6, GGTLC3, GCLC, GCLM, GSS, LAP3, NPEPPS, ANPEP, GGCT, GGACT, GGTLC1

Subsystem: Glutathione metabolism